One subsystem of ecoli (jotech/gapseq), a genome-scale metabolic model of an organism or community that the file does not name: 8 reactions and 16 genes.

reaction | equation | compartment | EC | gene rule | PMID
Ethanol:NADP+ oxidoreductase | NADP + Ethanol <=> H+ + NADPH + Acetaldehyde | cytosol | 1.1.1.2 | NP_414743.1 or NP_414859.1 or NP_415757.1 or NP_416295.1 or NP_416948.4 or NP_417279.2 or NP_417474.1 or NP_417484.1 or NP_417485.4 or NP_418690.4 or YP_026233.1 | -
Glycerol:NADP+ oxidoreductase | NADP + Glycerol <=> H+ + NADPH + D-Glyceraldehyde | cytosol | 1.1.1.21 | NP_414743.1 or NP_414859.1 or NP_414953.2 or NP_415757.1 or NP_416295.1 or NP_416948.4 or NP_417279.2 or NP_417474.1 or NP_417484.1 or NP_417485.4 or NP_418690.4 or YP_026233.1 | -
2-dehydro-3-deoxy-L-pentonate glycolaldehyde-lyase (pyruvate-forming) | 2-Dehydro-3-deoxy-L-pentonate <=> Pyruvate + Glycolaldehyde | cytosol | 4.1.2.28 | NP_414802.2 or NP_418718.4 | -
2-dehydro-3-deoxy-D-pentonate glycolaldehyde-lyase (pyruvate-forming) | 2-Dehydro-3-deoxy-D-xylonate <=> Pyruvate + Glycolaldehyde | cytosol | 4.1.2.28 | NP_414802.2 or NP_418718.4 | -
(R)-Mevalonate:NADP+ oxidoreductase | NADPH + Mevaldate => NADP + Mevalonic acid | cytosol | 1.1.1.2 | NP_414743.1 or NP_414859.1 or NP_415757.1 or NP_416295.1 or NP_416948.4 or NP_417279.2 or NP_417474.1 or NP_417484.1 or NP_417485.4 or NP_418690.4 or YP_026233.1 | -
D-Xylonate hydro-lyase | D-Xylonate => H2O + 2-Dehydro-3-deoxy-D-xylonate | cytosol | 4.2.1.82 | NP_414803.1 or NP_418717.1 | -
indole-3-ethanol:NADP+ oxidoreductase | NADP + Tryptophol <=> H+ + NADPH + Indoleacetaldehyde | cytosol | 1.1.1.2 | NP_414743.1 or NP_414859.1 or NP_415757.1 or NP_416295.1 or NP_416948.4 or NP_417279.2 or NP_417474.1 or NP_417484.1 or NP_417485.4 or NP_418690.4 or YP_026233.1 | -
6-Hydroxyhexanoate:NADP+ oxidoreductase | NADP + 6-Hydroxyhexanoate <=> H+ + NADPH + 6-Oxohexanoate | cytosol | 1.1.1.2 | NP_414743.1 or NP_414859.1 or NP_415757.1 or NP_416295.1 or NP_416948.4 or NP_417279.2 or NP_417474.1 or NP_417484.1 or NP_417485.4 or NP_418690.4 or YP_026233.1 | -

Genes: NP_414743.1, NP_414859.1, NP_415757.1, NP_416295.1, NP_416948.4, NP_417279.2, NP_417474.1, NP_417484.1, NP_417485.4, NP_418690.4, YP_026233.1, NP_414953.2, NP_414802.2, NP_418718.4, NP_414803.1, NP_418717.1

Subsystem: ethylene glycol biosynthesis (engineered)